One subsystem of AGORA2 Mycobacterium abscessus 3A 0731, a genome-scale metabolic model of Mycobacterium abscessus 3A 0731, version 2.01: 23 reactions and 39 genes.
Reactions are grouped by the subsystem they have in other AGORA2 strains.

reaction | equation | compartment | EC | gene rule | PMID
alcohol dehydrogenase (ethanol) | Ethanol + NAD+ <-> Acetaldehyde + H+ + NADH | cytoplasm | 1.1.1.1, 1.1.1.71 | HJ74_RS16400 or HJ74_RS02405 or HJ74_RS22035 or HJ74_RS16215 or HJ74_RS08515 or HJ74_RS03335 or HJ74_RS03250 | -
Aldehyde Dehydrogenase (Acetaldehyde, NAD) | Acetaldehyde + H2O + NAD+ -> Acetate + 2 H+ + NADH | cytoplasm | 1.2.1.3, 1.2.1.5 | HJ74_RS11125 or HJ74_RS02780 or HJ74_RS20870 or HJ74_RS22815 or HJ74_RS04495 or HJ74_RS11685 or HJ74_RS02195 or HJ74_RS22085 | -
Acetyl Coenzyme A Synthetase | Acetate + ATP + CoA -> Acetyl-CoA + AMP + Diphosphate | cytoplasm | 6.2.1.1 | HJ74_RS24220 | -
pyruvate dehydrogenase (dihydrolipoamide) reversible | S-Acetyldihydrolipoamide + CoA <-> Acetyl-CoA + dihydrolipoamide | cytoplasm | 2.3.1.12 | HJ74_RS07660 | -
pyruvate dehydrogenase (dihydrolipoamide dehydrogenase) | dihydrolipoamide + NAD+ -> H+ + lipoamide + NADH | cytoplasm | 1.8.1.4 | HJ74_RS22470 or HJ74_RS07245 or HJ74_RS04540 | -
Enolase | D-Glycerate 2-phosphate <-> H2O + Phosphoenolpyruvate | cytoplasm | 4.2.1.11 | 1001718.3.244_3.peg or 1001718.3.991_3.peg | -
Pyruvate Kinase | ADP + H+ + Phosphoenolpyruvate -> ATP + Pyruvate | cytoplasm | 2.7.1.40 | 1001718.3.2819_36.peg | -
glucose-1-phosphate adenylyltransferase | ATP + D-Glucose 1-phosphate + H+ -> ADP alpha-D-glucoside(2-) + Diphosphate | cytoplasm | 2.7.7.27 | unknown gene and HJ74_RS19810 | -
Phosphoenolpyruvate Carboxykinase (GTP) | GTP + Oxaloacetate -> CO2 + GDP + Phosphoenolpyruvate | cytoplasm | 4.1.1.32 | 1001718.3.2701_21.peg or 1001718.3.4851_21.peg | -
Phosphofructokinase | ATP + D-Tagatose 6-phosphate -> ADP + H+ + D-Tagatose 1,6-biphosphate | cytoplasm | 2.7.1.11 | HJ74_RS08835 | -
Phosphoglycerate Mutase | D-Glycerate 2-phosphate <-> 3-Phospho-D-glycerate | cytoplasm | 5.4.2.1, 5.4.2.11, 5.4.2.12 | 1001718.3.2049_33.peg or 1001718.3.4388_33.peg | -
Phosphoglycerate Kinase | 3-Phospho-D-glycerate + ATP <-> 3-Phospho-D-glyceroyl phosphate + ADP | cytoplasm | 2.7.2.3 | 1001718.3.2962_30.peg | -
Acylphosphatase | 3-Phospho-D-glyceroyl phosphate + H2O -> 3-Phospho-D-glycerate + H+ + phosphate | cytoplasm | 3.6.1.7 | HJ74_RS27520 | -
Glyceraldehyde-3-Phosphate Dehydrogenase | Glyceraldehyde 3-phosphate + NAD+ + phosphate <-> 3-Phospho-D-glyceroyl phosphate + H+ + NADH | cytoplasm | 1.2.1.12, 1.2.1.59 | 1001718.3.2963_11.peg | -
Phosphoglucomutase | D-Glucose 1-phosphate <-> D-Glucose 6-phosphate | cytoplasm | 5.4.2.2, 5.4.2.5, 5.4.2.8 | HJ74_RS08265 | -
alpha-D-Glucose 6-phosphate ketol-isomerase | D-Glucose 6-phosphate <-> beta-D-glucose 6-phosphate | cytoplasm | 5.3.1.9 | HJ74_RS21700 | -
beta-D-Glucose 6-phosphate ketol-isomerase | beta-D-glucose 6-phosphate <-> D-Fructose 6-phosphate | cytoplasm | 5.3.1.9 | HJ74_RS21700 | -
Phosphofructokinase | ATP + D-Fructose 6-phosphate -> ADP + D-Fructose 1,6-bisphosphate + H+ | cytoplasm | 2.7.1.11 | 1001718.3.3574_22.peg | -
Fructose-Bisphosphate Aldolase | D-Fructose 1,6-bisphosphate <-> Dihydroxyacetone phosphate + Glyceraldehyde 3-phosphate | cytoplasm | 4.1.2.13 | 1001718.3.4595_5.peg | -
Triose-Phosphate Isomerase | Dihydroxyacetone phosphate <-> Glyceraldehyde 3-phosphate | cytoplasm | 5.3.1.1 | 1001718.3.2961_45.peg | -
Fructose-Bisphosphatase | D-Fructose 1,6-bisphosphate + H2O -> D-Fructose 6-phosphate + phosphate | cytoplasm | 3.1.3.11 | 1001718.3.1078_10.peg | -
Glucose-6-Phosphate Isomerase | D-Glucose 6-phosphate <-> D-Fructose 6-phosphate | cytoplasm | 5.3.1.9 | 1001718.3.876_27.peg | -
D-Glyceraldehyde:NAD+ Oxidoreductase Ec:1.2.1.3 | D-Glyceraldehyde + H2O + NAD+ <-> D-glycerate + 2 H+ + NADH | cytoplasm | 1.2.1.3 | HJ74_RS02195 or HJ74_RS11685 or HJ74_RS04495 or HJ74_RS22085 or HJ74_RS11125 or HJ74_RS20870 or HJ74_RS02780 or HJ74_RS22815 | -

Genes: HJ74_RS24220, HJ74_RS27520, HJ74_RS16400, HJ74_RS02405, HJ74_RS22035, HJ74_RS16215, HJ74_RS08515, HJ74_RS03335, HJ74_RS03250, HJ74_RS11125, HJ74_RS02780, HJ74_RS20870, HJ74_RS22815, HJ74_RS04495, HJ74_RS11685, HJ74_RS02195, HJ74_RS22085, 1001718.3.244_3.peg, 1001718.3.991_3.peg, 1001718.3.4595_5.peg, 1001718.3.1078_10.peg, HJ74_RS21700, 1001718.3.2963_11.peg, HJ74_RS19810, HJ74_RS07660, HJ74_RS22470, HJ74_RS07245, HJ74_RS04540, 1001718.3.2701_21.peg, 1001718.3.4851_21.peg, 1001718.3.3574_22.peg, HJ74_RS08835, 1001718.3.876_27.peg, 1001718.3.2962_30.peg, 1001718.3.2049_33.peg, 1001718.3.4388_33.peg, HJ74_RS08265, 1001718.3.2819_36.peg, 1001718.3.2961_45.peg

Subsystem: Glycolysis/gluconeogenesis